Energy metabolism: Sulfur metabolism in an organism or community that the file does not name
Subsystem of iRJ1321_auto (pwendering/respiration_modelling), a genome-scale metabolic model of an organism or community that the file does not name. It holds 10 reactions and 15 genes.

reaction | equation | compartment | EC | gene rule | PMID
NanoG0623: adenylylsulfatase | Water + Adenosine 5-phosphosulfate → 2 Proton + Adenosine 5-monophosphate + Sulfate | cytoplasm | 3.6.2.1 | (Naga_100326g2) or (Naga_100055g15) or (Naga_100232g8) or (Naga_100007g18) | -
NanoG0624: sulfite reductase (ferredoxin) | 8 Proton + 6 Reduced ferredoxin + Sulfite → 6 Oxidized ferredoxin + 3 Water + Hydrogen sulfide | chloroplast | 1.8.7.1 | Naga_100040g16 | -
NanoG0625: sulfate adenylyltransferase (adp) | Orthophosphate + Adenosine 5-phosphosulfate → Proton + Adenosine 5-diphosphate + Sulfate | cytoplasm | 2.7.7.5 | Naga_100055g15 | -
NanoG0626: l-methionine (s)-s-oxide reductase | Reduced thioredoxin + L-Methionine (S)-S-oxide → Water + L-Methionine + Oxidized thioredoxin | cytoplasm | 1.8.4.13 | (Naga_100126g3) or (Naga_100404g4) or (Naga_100094g2) or (Naga_100918g2) | -
NanoG0628: phosphoadenylyl-sulfate reductase (thioredoxin) | Reduced thioredoxin + 3-Phosphoadenosine 5-phosphosulfate → 2 Proton + Sulfite + Adenosine 3,5-bisphosphate + Oxidized thioredoxin | cytoplasm | 1.8.4.8 | Naga_100021g68 | -
NanoG0621: 3',5'-bisphosphate nucleotidase | Water + Adenosine 3,5-bisphosphate → Orthophosphate + Adenosine 5-monophosphate | cytoplasm | 3.1.3.7 | (Naga_100002g8) or (Naga_100009g49) | -
NanoG0620: Thiosulfate formation, spontaneous | Proton + Sulfite + Sulfur ⇌ Thiosulfate | cytoplasm | - | - | -
NanoG0627: thiosulfate sulfurtransferase | Thiosulfate + Hydrogen cyanide → 2 Proton + Sulfite + Thiocyanate | cytoplasm | 2.8.1.1 | Naga_100330g5 | -
NanoG0629: sulfite oxidase | Water + Oxygen + Sulfite → Hydrogen peroxide + Sulfate | cytoplasm | 1.8.3.1 | (Naga_100899g1) or (Naga_101580g1) | -
NanoG0630: sulfite oxidase | Water + Sulfite + Oxygen → Hydrogen peroxide + Sulfate | mitochondrion | 1.8.3.1 | (Naga_100899g1) or (Naga_101580g1) | -